Lactobacillus ozensis DSM 23829 = JCM 17196 (Tjmoutinho/Lactobacillus): Amino sugar and nucleotide sugar metabolism
Organism: Apilactobacillus ozensis DSM 23829 = JCM 17196
10 reactions and 12 genes.
The model file names no subsystems; reactions are grouped by the subsystem or pathway that their identifiers have in BiGG, VMH, KEGG or MetaCyc, so a group may be only a fragment of its pathway.

1. CDP-3,6-dideoxy-D-glucose 2-epimerase, EC 5.1.3.10
   CDPparatose ⇌ CDPtyvelose  (cytosol)
   Genes: 1423781_._3_._peg_._1946 or 1423781_._3_._peg_._1947

2. UDP-N-acetylmuramate:NADP+ oxidoreductase, EC 1.1.1.158, 1.3.1.98
   NADP + UDP-MurNAc ⇌ NADPH + H+ + UDP-N-acetylglucosamine enolpyruvate  (cytosol)
   Genes: 1423781_._3_._peg_._1092 or 1423781_._3_._peg_._1093

3. Phosphoenolpyruvate:UDP-N-acetyl-D-glucosamine 1-carboxyvinyl-transferase, EC 2.5.1.7
   UDP-N-acetylglucosamine + Phosphoenolpyruvate ⇌ Phosphate + UDP-N-acetylglucosamine enolpyruvate  (cytosol)
   Genes: 1423781_._3_._peg_._1987 or 1423781_._3_._peg_._261

4. Acetyl-CoA:D-glucosamine-1-phosphate N-acetyltransferase, EC 2.3.1.157
   Acetyl-CoA + D-Glucosamine1-phosphate → CoA + H+ + N-Acetyl-D-glucosamine1-phosphate  (cytosol)
   Genes: (1423781_._3_._peg_._1999 or 1423781_._3_._peg_._2000) and (1423781_._3_._peg_._1999 or 1423781_._3_._peg_._2000)

5. UTP:N-acetyl-alpha-D-glucosamine-1-phosphate uridylyltransferase, EC 2.7.7.23
   UTP + N-Acetyl-D-glucosamine1-phosphate ⇌ PPi + UDP-N-acetylglucosamine  (cytosol)
   Genes: (1423781_._3_._peg_._1999 or 1423781_._3_._peg_._2000) and (1423781_._3_._peg_._1999 or 1423781_._3_._peg_._2000)

6. UDP-N-acetyl-D-glucosamine 2-epimerase, EC 3.2.1.183, 5.1.3.14
   H2O + UDP-N-acetylglucosamine → UDP + N-Acetyl-D-mannosamine  (cytosol)
   Genes: 1423781_._3_._peg_._1946 or 1423781_._3_._peg_._1947

7. UDP-N-acetyl-D-glucosamine 4-epimerase, EC 5.1.3.2, 5.1.3.7
   UDP-N-acetylglucosamine ⇌ UDP-N-acetyl-D-galactosamine  (cytosol)
   Genes: 1423781_._3_._peg_._665

8. UDP-N-acetyl-D-glucosamine 2-epimerase, EC 5.1.3.14
   UDP-N-acetylglucosamine ⇌ UDP-N-acetyl-D-mannosamine  (cytosol)
   Genes: 1423781_._3_._peg_._1946 or 1423781_._3_._peg_._1947

9. ATP:D-galacturonate 1-phosphotransferase, EC 2.7.1.44
   ATP + D-Galacturonate ⇌ ADP + H+ + D-Galacturonate 1-phosphate  (cytosol)
   Genes: 1423781_._3_._peg_._473

10. D-Glucosamine 1-phosphate 1,6-phosphomutase, EC 5.4.2.10
   D-Glucosamine1-phosphate ⇌ D-Glucosamine phosphate  (cytosol)
   Genes: 1423781_._3_._peg_._1084 or 1423781_._3_._peg_._1085